Pathway: Citrate cycle (TCA cycle) - Cyanobacterium sp. DS4
KEGG pathway cyd00020
Organism: Cyanobacterium sp. DS4 (Prokaryotes > Bacteria > Cyanobacteriota > Cyanobacterium)
Projected from a reference pathway through KEGG orthologs, so not all of it need apply to this organism.
Only part of this genome's gene assignments is listed here.
Class: Metabolism > Carbohydrate metabolism

[Citrate cycle, first carbon oxidation, oxaloacetate => 2-oxoglutarate (module M00010, complete in this genome)]
(1) Oxaloacetate + Acetyl-CoA <=> Citrate. Reaction R00351.
(2) Citrate <=> Isocitrate. Citrate <=> cis-Aconitate + H2O (R01325, EC 4.2.1.3). Catalysed by aconitate hydratase 2 / 2-methylisocitrate dehydratase: acnB (Dongsha4_04185). Then: Isocitrate <=> cis-Aconitate + H2O (R01900, EC 4.2.1.3). Catalysed by aconitate hydratase 2 / 2-methylisocitrate dehydratase: acnB. Alternatively: Citrate <=> Isocitrate (R01324, EC 4.2.1.3). Catalysed by aconitate hydratase 2 / 2-methylisocitrate dehydratase: acnB.
(3) Isocitrate => 2-Oxoglutarate. Reaction R01899 then R00268 or R00267 or R00709.

[Further reactions]
Enzyme N6-(dihydrolipoyl)lysine <=> Enzyme N6-(lipoyl)lysine. Enzyme N6-(dihydrolipoyl)lysine + NAD+ <=> Enzyme N6-(lipoyl)lysine + NADH + H+ (R07618, EC 1.8.1.4). Catalysed by dihydrolipoyl dehydrogenase: lpdA (Dongsha4_12015).
Succinyl-CoA <=> Succinate. ATP + Succinate + CoA <=> ADP + Orthophosphate + Succinyl-CoA (R00405, EC 6.2.1.5). Catalysed by succinyl-CoA synthetase beta subunit: Dongsha4_07640.
Succinate <=> Fumarate. Quinone + Succinate <=> Hydroquinone + Fumarate (R02164, EC 1.3.5.1). Catalysed by succinate dehydrogenase iron-sulfur subunit: Dongsha4_14950.
Fumarate <=> (S)-Malate. (S)-Malate <=> Fumarate + H2O (R01082, EC 4.2.1.2). Catalysed by fumarate hydratase, class II: fumC (Dongsha4_13280).
Pyruvate + Thiamin diphosphate => 2-(alpha-Hydroxyethyl)thiamine diphosphate. Pyruvate + Thiamin diphosphate <=> 2-(alpha-Hydroxyethyl)thiamine diphosphate + CO2 (R00014, EC 1.2.4.1). Catalysed by pyruvate dehydrogenase E1 component subunit alpha: pdhA (Dongsha4_06965).
2-(alpha-Hydroxyethyl)thiamine diphosphate + Enzyme N6-(lipoyl)lysine <=> [Dihydrolipoyllysine-residue acetyltransferase] S-acetyldihydrolipoyllysine + Thiamin diphosphate (R03270, EC 1.2.4.1). Catalysed by pyruvate dehydrogenase E1 component subunit alpha: pdhA.

[Modules complete in this genome]
Citrate cycle, first carbon oxidation, oxaloacetate => 2-oxoglutarate (M00010)
